Pathway: Metabolic pathways - Corynebacterium urealyticum DSM 7109 (part 4 of 5)
KEGG pathway cur01100
Organism: Corynebacterium urealyticum DSM 7109 (Prokaryotes > Bacteria > Actinomycetota > Corynebacterium)
Genes are placed on KEGG's reference pathway by orthology. The organism may not use every step.

[Further reactions]
3-Ketopimeloyl-[acp] methyl ester <=> 3-Hydroxypimeloyl-[acp] methyl ester. 3-Ketopimeloyl-[acp] methyl ester + NADPH + H+ <=> 3-Hydroxypimeloyl-[acp] methyl ester + NADP+ (R10120, EC 1.1.1.100). Catalysed by 3-oxoacyl-[acyl-carrier protein] reductase: cu1136.
Guanosine <=> alpha-D-Ribose 1-phosphate. Guanosine + Orthophosphate <=> Guanine + alpha-D-Ribose 1-phosphate (R02147, EC 2.4.2.1). Catalysed by purine-nucleoside phosphorylase: cu0441; purine-nucleoside/S-methyl-5'-thioadenosine phosphorylase / adenosine deaminase: cu1201.
2-Methoxy-6-all-trans-polyprenyl-1,4-benzoquinol <=> 5-Methoxy-2-methyl-3-(all-trans-polyprenyl)benzene-1,4-diol. S-Adenosyl-L-methionine + 2-Methoxy-6-all-trans-polyprenyl-1,4-benzoquinol <=> S-Adenosyl-L-homocysteine + 5-Methoxy-2-methyl-3-(all-trans-polyprenyl)benzene-1,4-diol (R09737, EC 2.1.1.201). Catalysed by demethylmenaquinone methyltransferase / 2-methoxy-6-polyprenyl-1,4-benzoquinol methylase: cu0263.
UDP-glucose <=> UDP-glucuronate. UDP-glucose + H2O + 2 NAD+ <=> UDP-glucuronate + 2 NADH + 2 H+ (R00286, EC 1.1.1.22). Catalysed by UDPglucose 6-dehydrogenase: cu1836.
N-Succinyl-2-L-amino-6-oxoheptanedioate <=> N-Succinyl-LL-2,6-diaminoheptanedioate. N-Succinyl-LL-2,6-diaminoheptanedioate + 2-Oxoglutarate <=> N-Succinyl-2-L-amino-6-oxoheptanedioate + L-Glutamate (R04475, EC 2.6.1.17). Catalysed by acetylornithine/N-succinyldiaminopimelate aminotransferase: cu1114.
Dimethylbenzimidazole <=> N1-(5-Phospho-alpha-D-ribosyl)-5,6-dimethylbenzimidazole. Nicotinate D-ribonucleotide + Dimethylbenzimidazole <=> Nicotinate + N1-(5-Phospho-alpha-D-ribosyl)-5,6-dimethylbenzimidazole + H+ (R04148, EC 2.4.2.21). Catalysed by nicotinate-nucleotide--dimethylbenzimidazole phosphoribosyltransferase: cu1243.
N1-(5-Phospho-alpha-D-ribosyl)-5,6-dimethylbenzimidazole <=> alpha-Ribazole. N1-(5-Phospho-alpha-D-ribosyl)-5,6-dimethylbenzimidazole + H2O <=> alpha-Ribazole + Orthophosphate (R04594, EC 3.1.3.73). Catalysed by ribonuclease H / adenosylcobalamin/alpha-ribazole phosphatase: cu1297.
5-Carboxy-2-pentenoyl-CoA <=> (3S)-3-Hydroxyadipyl-CoA. 5-Carboxy-2-pentenoyl-CoA + H2O <=> (3S)-3-Hydroxyadipyl-CoA (R06942, EC 4.2.1.17). Catalysed by enoyl-CoA hydratase: echA3; 3-hydroxyacyl-CoA dehydrogenase / enoyl-CoA hydratase / 3-hydroxybutyryl-CoA epimerase: fadB1.
(3S)-3-Hydroxyadipyl-CoA <=> 3-Oxoadipyl-CoA. (3S)-3-Hydroxyadipyl-CoA + NAD+ <=> 3-Oxoadipyl-CoA + NADH + H+ (R06941, EC 1.1.1.157, 1.1.1.35). Catalysed by 3-hydroxybutyryl-CoA dehydrogenase: fadB2 (cu1346); 3-hydroxyacyl-CoA dehydrogenase / enoyl-CoA hydratase / 3-hydroxybutyryl-CoA epimerase: fadB1.
L-Leucine <=> 4-Methyl-2-oxopentanoate. L-Leucine + 2-Oxoglutarate <=> 4-Methyl-2-oxopentanoate + L-Glutamate (R01090, EC 2.6.1.42). Catalysed by branched-chain amino acid aminotransferase: cu1244.
3-Methylbutanoyl-CoA <=> 3-Methylcrotonyl-CoA. 3-Methylbutanoyl-CoA + FAD <=> 3-Methylcrotonyl-CoA + FADH2 (R04095, EC 1.3.8.7). Catalysed by acyl-CoA dehydrogenase: fadE4, fadE6.
Pyruvate <=> L-Alanine. L-Alanine + 2-Oxoglutarate <=> Pyruvate + L-Glutamate (R00258, EC 2.6.1.2). Catalysed by alanine-synthesizing transaminase: cu1835.
(6Z,9Z,12Z,15Z,18Z,21Z)-Tetracosahexaenoyl-CoA => (2E,6Z,9Z,12Z,15Z,18Z,21Z)-Tetracosaheptaenoyl-CoA. (6Z,9Z,12Z,15Z,18Z,21Z)-Tetracosahexaenoyl-CoA + Oxygen <=> (2E,6Z,9Z,12Z,15Z,18Z,21Z)-Tetracosaheptaenoyl-CoA + Hydrogen peroxide (R07934, EC 1.3.3.6). Catalysed by acyl-CoA oxidase: cu1845.
(6Z,9Z,12Z,15Z,18Z)-Tetracosapentaenoyl-CoA => (2E,6Z,9Z,12Z,15Z,18Z)-Tetracosahexaenoyl-CoA. (6Z,9Z,12Z,15Z,18Z)-Tetracosapentaenoyl-CoA + Oxygen <=> (2E,6Z,9Z,12Z,15Z,18Z)-Tetracosahexaenoyl-CoA + Hydrogen peroxide (R07950, EC 1.3.3.6). Catalysed by acyl-CoA oxidase: cu1845.
Anthraniloyl-CoA <=> 2-Methylquinolin-4-ol. Anthraniloyl-CoA + 2 Malonyl-CoA <=> 2-Methylquinolin-4-ol + 3 CO2 + 3 CoA (R12049, EC 2.3.1.-). Catalysed by acyl carrier protein: cu1305.
Indoleglycerol phosphate <=> Indole. Indoleglycerol phosphate <=> Indole + D-Glyceraldehyde 3-phosphate (R02340, EC 4.2.1.20). Catalysed by tryptophan synthase alpha chain: cu1163; tryptophan synthase beta chain: cu1164.
Nitrite <=> Nitric oxide. Nitric oxide + H2O + Ferricytochrome c <=> Nitrite + Ferrocytochrome c + H+ (R00783, EC 1.7.2.1). Catalysed by nitrite reductase (NO-forming): cu0227.
Nitrite <=> Nitric oxide. Nitric oxide + H2O + Oxidized azurin <=> Nitrite + Reduced azurin + H+ (R00785, EC 1.7.2.1). Catalysed by nitrite reductase (NO-forming): cu0227.
D-Glucose 1-phosphate <=> UDP-glucose. UTP + D-Glucose 1-phosphate <=> Diphosphate + UDP-glucose (R00289, EC 2.7.7.9). Catalysed by UTP--glucose-1-phosphate uridylyltransferase: cu0551.
5,10-Methylenetetrahydrofolate <=> 5-Methyltetrahydrofolate. 5-Methyltetrahydrofolate + NAD+ <=> 5,10-Methylenetetrahydrofolate + NADH + H+ (R07168, EC 1.5.1.54). Catalysed by methylenetetrahydrofolate reductase (NADH): cu1218.
2-Oxo-3-hydroxy-4-phosphobutanoate <=> O-Phospho-4-hydroxy-L-threonine. O-Phospho-4-hydroxy-L-threonine + 2-Oxoglutarate <=> 2-Oxo-3-hydroxy-4-phosphobutanoate + L-Glutamate (R05085, EC 2.6.1.52). Catalysed by phosphoserine aminotransferase: cu1558.
L-4-Hydroxyphenylglycine + L-Arginine + L-Serine <=> Nocardicin G. 5 ATP + 3 L-4-Hydroxyphenylglycine + L-Arginine + L-Serine + H2O <=> 5 AMP + 5 Diphosphate + Nocardicin G + L-4-Hydroxyphenylglycyl-L-arginine (R10880). Catalysed by MbtH protein: cu0325.
Adenosine <=> Inosine. Adenosine + H2O <=> Inosine + Ammonia (R01560, EC 3.5.4.4). Catalysed by adenosine deaminase: cu0431; purine-nucleoside/S-methyl-5'-thioadenosine phosphorylase / adenosine deaminase: cu1201.
Inosine <=> Hypoxanthine. Inosine + Orthophosphate <=> Hypoxanthine + alpha-D-Ribose 1-phosphate (R01863, EC 2.4.2.1). Catalysed by purine-nucleoside phosphorylase: cu0441; purine-nucleoside/S-methyl-5'-thioadenosine phosphorylase / adenosine deaminase: cu1201.
Thiamin monophosphate <=> Thiamine. Thiamin monophosphate + H2O <=> Thiamine + Orthophosphate (R02135, EC 3.1.3.100). Catalysed by ribosome biogenesis GTPase / thiamine phosphate phosphatase: cu0489.
Carbamoyl phosphate <=> N-Carbamoyl-L-aspartate. Carbamoyl phosphate + L-Aspartate <=> Orthophosphate + N-Carbamoyl-L-aspartate (R01397, EC 2.1.3.2). Catalysed by aspartate carbamoyltransferase catalytic subunit: cu0966.
N-Carbamoyl-L-aspartate <=> (S)-Dihydroorotate. (S)-Dihydroorotate + H2O <=> N-Carbamoyl-L-aspartate (R01993, EC 3.5.2.3). Catalysed by dihydroorotase: cu0967.
Orotate + 5-Phospho-alpha-D-ribose 1-diphosphate <=> Orotidine 5'-phosphate. Orotidine 5'-phosphate + Diphosphate <=> Orotate + 5-Phospho-alpha-D-ribose 1-diphosphate (R01870, EC 2.4.2.10). Catalysed by orotate phosphoribosyltransferase: cu1789.
Orotidine 5'-phosphate <=> UMP. Orotidine 5'-phosphate <=> UMP + CO2 (R00965, EC 4.1.1.23). Catalysed by orotidine-5'-phosphate decarboxylase: cu0970.
Dethiobiotin <=> Biotin. Dethiobiotin + Sulfur donor + 2 S-Adenosyl-L-methionine + 2 e- + 2 H+ <=> Biotin + 2 L-Methionine + 2 5'-Deoxyadenosine (R01078, EC 2.8.1.6). Catalysed by biotin synthase: cu0456.
L-Threonine <=> 2-Oxobutanoate. L-Threonine <=> 2-Oxobutanoate + Ammonia (R00996, EC 4.3.1.19). Catalysed by threonine dehydratase: cu0732.
(2R)-3-Sulfolactate <=> 3-Sulfopyruvate. (2R)-3-Sulfolactate + NAD+ <=> 3-Sulfopyruvate + NADH + H+ (R07136, EC 1.1.1.37). Catalysed by malate dehydrogenase: cu1376.
Propanoyl-CoA <=> Propenoyl-CoA. Propanoyl-CoA + Oxygen <=> Propenoyl-CoA + Hydrogen peroxide (R12356, EC 1.3.3.6). Catalysed by acyl-CoA oxidase: cu1845.
GTP <=> (8S)-3',8-Cyclo-7,8-dihydroguanosine 5'-triphosphate. GTP + S-Adenosyl-L-methionine + Reduced acceptor <=> (8S)-3',8-Cyclo-7,8-dihydroguanosine 5'-triphosphate + 5'-Deoxyadenosine + L-Methionine + Acceptor (R09394, EC 4.1.99.22). Catalysed by GTP 3',8-cyclase: moaA (cu0701).
(8S)-3',8-Cyclo-7,8-dihydroguanosine 5'-triphosphate <=> Precursor Z. (8S)-3',8-Cyclo-7,8-dihydroguanosine 5'-triphosphate + H2O <=> Precursor Z + Diphosphate (R11372, EC 4.6.1.17). Catalysed by cyclic pyranopterin monophosphate synthase: moaC (cu1735).
Adenylated molybdopterin <=> Molybdoenzyme molybdenum cofactor. Adenylated molybdopterin + Molybdate <=> Molybdoenzyme molybdenum cofactor + AMP + H2O (R09735, EC 2.10.1.1). Catalysed by molybdopterin molybdotransferase: moeA2 (cu0552), moeA1 (cu0700), moeA3 (cu1619).
L-Serine <=> Pyruvate. L-Serine <=> Pyruvate + Ammonia (R00220, EC 4.3.1.19). Catalysed by threonine dehydratase: cu0732.
L-Glutamate + L-Cysteine <=> gamma-L-Glutamyl-L-cysteine. ATP + L-Glutamate + L-Cysteine <=> ADP + Orthophosphate + gamma-L-Glutamyl-L-cysteine (R00894, EC 6.3.2.2). Catalysed by glutamate---cysteine ligase / carboxylate-amine ligase: cu1720.
1D-myo-Inositol 3-phosphate <=> myo-Inositol. 1D-myo-Inositol 3-phosphate + H2O <=> myo-Inositol + Orthophosphate (R01187, EC 3.1.3.25). Catalysed by myo-inositol-1(or 4)-monophosphatase: cu0903, cu1170.
1-Acyl-sn-glycerol 3-phosphate <=> Phosphatidate. Phosphatidate + CoA <=> 1-Acyl-sn-glycerol 3-phosphate + Acyl-CoA (R02241, EC 2.3.1.51). Catalysed by 1-acyl-sn-glycerol-3-phosphate acyltransferase: cu1227.
1,2-Diacyl-sn-glycerol <=> Triacylglycerol. Triacylglycerol + CoA <=> 1,2-Diacyl-sn-glycerol + Acyl-CoA (R02251, EC 2.3.1.20). Catalysed by diacylglycerol O-acyltransferase / trehalose O-mycolyltransferase / mycolyltransferase Ag85: cu0155.
(S)-1-Pyrroline-5-carboxylate <=> L-Proline. L-Proline + NAD+ <=> (S)-1-Pyrroline-5-carboxylate + NADH + H+ (R01248, EC 1.5.1.2). Catalysed by pyrroline-5-carboxylate reductase: cu0219.
delta-Carotene <=> alpha-Carotene (R06962, EC 5.5.1.19). Catalysed by lycopene beta-cyclase: cu1013.
Phosphatidate <=> CDP-diacylglycerol. CTP + Phosphatidate <=> Diphosphate + CDP-diacylglycerol (R01799, EC 2.7.7.41). Catalysed by phosphatidate cytidylyltransferase: cu0822.
L-Arogenate <=> L-Phenylalanine. L-Arogenate <=> L-Phenylalanine + H2O + CO2 (R00691, EC 4.2.1.51). Catalysed by prephenate dehydratase: cu0134.
Hexadecanoic acid <=> Palmitoyl-CoA. ATP + Hexadecanoic acid + CoA <=> AMP + Palmitoyl-CoA + Diphosphate (R01280, EC 6.2.1.3). Catalysed by long-chain-fatty-acid---CoA ligase: fadD3 (cu0212), fadD6 (cu1339), fadD11 (cu1892).
D-Ribose 5-phosphate <=> 5-Phospho-alpha-D-ribose 1-diphosphate. ATP + D-Ribose 5-phosphate <=> AMP + 5-Phospho-alpha-D-ribose 1-diphosphate (R01049, EC 2.7.6.1). Catalysed by ribose-phosphate pyrophosphokinase: cu0581.
D-Ribose 5-phosphate + D-Glyceraldehyde 3-phosphate + L-Glutamine <=> Pyridoxal phosphate. D-Ribose 5-phosphate + D-Glyceraldehyde 3-phosphate + L-Glutamine <=> Pyridoxal phosphate + L-Glutamate + 3 H2O + Orthophosphate (R10089, EC 4.3.3.6). Catalysed by pyridoxal 5'-phosphate synthase pdxS subunit: cu0931.
2-Oxoadipate <=> Glutaryl-CoA. 2-Oxoadipate + CoA + NAD+ <=> Glutaryl-CoA + CO2 + NADH + H+ (R01933, EC 1.2.1.-). Catalysed by dihydrolipoyl dehydrogenase: cu1841.
3-Oxostearoyl-[acp] <=> (3R)-3-Hydroxyoctadecanoyl-[acyl-carrier protein]. 3-Oxostearoyl-[acp] + NADPH + H+ <=> (3R)-3-Hydroxyoctadecanoyl-[acyl-carrier protein] + NADP+ (R07763, EC 1.1.1.100). Catalysed by 3-oxoacyl-[acyl-carrier protein] reductase: cu1136.
Retinol <=> Retinal. Retinol + NAD+ <=> Retinal + NADH + H+ (R02124, EC 1.1.1.1). Catalysed by alcohol dehydrogenase, propanol-preferring: adhA (cu1829).
CoA <=> Acyl-carrier protein. CoA + Apo-[acyl-carrier protein] <=> Adenosine 3',5'-bisphosphate + Acyl-carrier protein (R01625, EC 2.7.8.7). Catalysed by enterobactin synthetase component D / holo-[acyl-carrier protein] synthase: cu0855.
Acetoacetyl-CoA <=> (S)-3-Hydroxybutanoyl-CoA. (S)-3-Hydroxybutanoyl-CoA + NADP+ <=> Acetoacetyl-CoA + NADPH + H+ (R01976, EC 1.1.1.157). Catalysed by 3-hydroxybutyryl-CoA dehydrogenase: fadB2.
(S)-3-Hydroxybutanoyl-CoA <=> (R)-3-Hydroxybutanoyl-CoA (R03276, EC 5.1.2.3). Catalysed by 3-hydroxyacyl-CoA dehydrogenase / enoyl-CoA hydratase / 3-hydroxybutyryl-CoA epimerase: fadB1.
Propanoyl-CoA <=> Propanoyl phosphate. Propanoyl-CoA + Orthophosphate <=> Propanoyl phosphate + CoA (R00921, EC 2.3.1.8). Catalysed by phosphate acetyltransferase: cu1739.
Fumarate <=> L-Aspartate. L-Aspartate <=> Fumarate + Ammonia (R00490, EC 4.3.1.1). Catalysed by aspartate ammonia-lyase: cu1036.
L-Glutamate <=> L-Glutamine. L-Glutamine + H2O <=> L-Glutamate + Ammonia (R00256, EC 3.5.1.2, 6.3.5.5). Catalysed by glutaminase: glsK (cu1153); carbamoyl-phosphate synthase large subunit: cu0969; carbamoyl-phosphate synthase small subunit: cu0968; phosphoribosylformylglycinamidine synthase subunit PurQ / glutaminase: cu1622.
L-Glutamate <=> D-Glutamate (R00260, EC 5.1.1.3). Catalysed by glutamate racemase: cu1468.
L-Glutamate <=> (S)-1-Pyrroline-5-carboxylate. (S)-1-Pyrroline-5-carboxylate + NAD+ + 2 H2O <=> L-Glutamate + NADH + H+ (R00707, EC 1.2.1.88). Catalysed by RHH-type transcriptional regulator, proline utilization regulon repressor / proline dehydrogenase / delta 1-pyrroline-5-carboxylate dehydrogenase: cu1505.
L-erythro-4-Hydroxyglutamate <=> L-1-Pyrroline-3-hydroxy-5-carboxylate. L-1-Pyrroline-3-hydroxy-5-carboxylate + NAD+ + 2 H2O <=> L-erythro-4-Hydroxyglutamate + NADH + H+ (R04444, EC 1.2.1.88). Catalysed by RHH-type transcriptional regulator, proline utilization regulon repressor / proline dehydrogenase / delta 1-pyrroline-5-carboxylate dehydrogenase: cu1505.
L-erythro-4-Hydroxyglutamate <=> L-1-Pyrroline-3-hydroxy-5-carboxylate. L-1-Pyrroline-3-hydroxy-5-carboxylate + NADP+ + 2 H2O <=> L-erythro-4-Hydroxyglutamate + NADPH + H+ (R04445, EC 1.2.1.88). Catalysed by RHH-type transcriptional regulator, proline utilization regulon repressor / proline dehydrogenase / delta 1-pyrroline-5-carboxylate dehydrogenase: cu1505.
L-erythro-4-Hydroxyglutamate <=> L-4-Hydroxyglutamate semialdehyde. L-erythro-4-Hydroxyglutamate + NADH + H+ <=> L-4-Hydroxyglutamate semialdehyde + NAD+ + H2O (R05051, EC 1.2.1.88). Catalysed by RHH-type transcriptional regulator, proline utilization regulon repressor / proline dehydrogenase / delta 1-pyrroline-5-carboxylate dehydrogenase: cu1505.
Acetaldehyde <=> Acetate. Acetaldehyde + NADP+ + H2O <=> Acetate + NADPH + H+ (R00711, EC 1.2.1.-). Catalysed by aldehyde dehydrogenase: cu1813.
Acetyl phosphate <=> Acetate. Acetyl phosphate + H2O <=> Acetate + Orthophosphate (R00317, EC 3.6.1.7). Catalysed by acylphosphatase: cu0791.
Pyruvate <=> Acetyl-CoA. Pyruvate + CoA + NAD+ <=> Acetyl-CoA + CO2 + NADH + H+ (R00209, EC 1.2.1.104). Catalysed by pyruvate dehydrogenase E1 component: cu1304; dihydrolipoyl dehydrogenase: cu1841; pyruvate dehydrogenase E2 component (dihydrolipoyllysine-residue acetyltransferase): cu1247.
Pyruvate <=> L-Cysteine. L-Cysteine + H2O <=> Hydrogen sulfide + Pyruvate + Ammonia (R00782, EC 4.4.1.13). Catalysed by cysteine-S-conjugate beta-lyase: cu1343.
L-Cystine <=> Thiocysteine. L-Cystine + H2O <=> Pyruvate + Ammonia + Thiocysteine (R02408, EC 4.4.1.13). Catalysed by cysteine-S-conjugate beta-lyase: cu1343.
D-Alanine <=> D-Alanyl-D-alanine. ATP + 2 D-Alanine <=> ADP + Orthophosphate + D-Alanyl-D-alanine (R01150, EC 6.3.2.4). Catalysed by D-alanine-D-alanine ligase: ddlA (cu0778).
Pyruvate <=> Mercaptopyruvate. Mercaptopyruvate + Thioredoxin <=> Hydrogen sulfide + Pyruvate + Thioredoxin disulfide (R03105, EC 2.8.1.2). Catalysed by thiosulfate/3-mercaptopyruvate sulfurtransferase: thiosulfate sulfurtransferase (cu1802).
Pyruvate <=> Acetate. Pyruvate + Ubiquinone + H2O <=> Acetate + Ubiquinol + CO2 (R03145, EC 1.2.5.1). Catalysed by pyruvate dehydrogenase (quinone): cu0649.
L-Cysteine + [Enzyme]-cysteine <=> [Enzyme]-S-sulfanylcysteine. [Enzyme]-cysteine + L-Cysteine <=> [Enzyme]-S-sulfanylcysteine + L-Alanine (R07460, EC 2.8.1.7). Catalysed by cysteine desulfurase: iscS1 (cu0076), iscS2 (cu0727).
Phosphoenolpyruvate <=> Pyruvate. Nucleoside triphosphate + Pyruvate <=> NDP + Phosphoenolpyruvate (R02320, EC 2.7.1.40). Catalysed by pyruvate kinase: cu1161.
Oxaloacetate <=> L-Aspartate. L-Aspartate + H2O + Oxygen <=> Oxaloacetate + Ammonia + Hydrogen peroxide (R00357, EC 1.4.3.16). Catalysed by L-aspartate oxidase: nadB.
2-Oxoglutarate <=> Succinyl-CoA. 2-Oxoglutarate + CoA + NAD+ <=> Succinyl-CoA + CO2 + NADH + H+ (R08549, EC 1.2.1.105). Catalysed by dihydrolipoyl dehydrogenase: cu1841; multifunctional 2-oxoglutarate metabolism enzyme: cu0678.
D-Glutamate <=> D-Glutamine. D-Glutamine + H2O <=> D-Glutamate + Ammonia (R01579, EC 3.5.1.2). Catalysed by glutaminase: glsK; phosphoribosylformylglycinamidine synthase subunit PurQ / glutaminase: cu1622.
2-Methylpropanoyl-CoA <=> 2-Methylprop-2-enoyl-CoA. 2-Methylpropanoyl-CoA + Acceptor <=> 2-Methylprop-2-enoyl-CoA + Reduced acceptor (R02661, EC 1.3.8.7). Catalysed by acyl-CoA dehydrogenase: fadE4, fadE6.
2-Methylprop-2-enoyl-CoA <=> (S)-3-Hydroxyisobutyryl-CoA. 2-Methylprop-2-enoyl-CoA + H2O <=> (S)-3-Hydroxyisobutyryl-CoA (R04224, EC 4.2.1.17). Catalysed by enoyl-CoA hydratase: echA3; 3-hydroxyacyl-CoA dehydrogenase / enoyl-CoA hydratase / 3-hydroxybutyryl-CoA epimerase: fadB1.
3-Fumarylpyruvate <=> Fumarate + Pyruvate. 3-Fumarylpyruvate + H2O <=> Fumarate + Pyruvate (R01085, EC 3.7.1.5). Catalysed by acylpyruvate hydrolase: cu1672.
Mandelonitrile <=> Prunasin. Prunasin + H2O <=> Mandelonitrile + D-Glucose (R02558, EC 3.2.1.21). Catalysed by beta-glucosidase: cu0008.
Prunasin <=> Amygdalin. Prunasin + D-Glucose <=> Amygdalin + H2O (R02985, EC 3.2.1.21). Catalysed by beta-glucosidase: cu0008.
Quercetin <=> Isoquercitrin. Isoquercitrin + H2O <=> Quercetin + beta-D-Glucose (R13065, EC 3.2.1.21). Catalysed by beta-glucosidase: cu0008.
D-Fructose 6-phosphate <=> D-Fructose 1,6-bisphosphate. Diphosphate + D-Fructose 6-phosphate <=> Orthophosphate + D-Fructose 1,6-bisphosphate (R00764, EC 2.7.1.90). Catalysed by ATP-dependent phosphofructokinase / diphosphate-dependent phosphofructokinase: cu0738.
GTP <=> Guanosine 3'-diphosphate 5'-triphosphate. ATP + GTP <=> AMP + Guanosine 3'-diphosphate 5'-triphosphate (R00429, EC 2.7.6.5). Catalysed by GTP diphosphokinase / guanosine-3',5'-bis(diphosphate) 3'-diphosphatase: cu0943.
Guanosine 3',5'-bis(diphosphate) <=> GDP. Guanosine 3',5'-bis(diphosphate) + H2O <=> GDP + Diphosphate (R00336, EC 3.1.7.2). Catalysed by GTP diphosphokinase / guanosine-3',5'-bis(diphosphate) 3'-diphosphatase: cu0943.
GDP <=> GTP. GTP + Pyruvate <=> GDP + Phosphoenolpyruvate (R00430, EC 2.7.1.40). Catalysed by pyruvate kinase: cu1161.
GTP <=> 3',5'-Cyclic GMP. GTP <=> 3',5'-Cyclic GMP + Diphosphate (R00434, EC 4.6.1.1). Catalysed by adenylate cyclase: cu1848.
Guanosine <=> Guanine. Guanosine + H2O <=> Guanine + D-Ribose (R01677, EC 3.2.2.1). Catalysed by purine nucleosidase: cu1768.
Guanine <=> GMP. GMP + Diphosphate <=> Guanine + 5-Phospho-alpha-D-ribose 1-diphosphate (R01229, EC 2.4.2.8). Catalysed by hypoxanthine phosphoribosyltransferase: cu1703.
Xanthosine <=> Xanthine. Xanthosine + H2O <=> Xanthine + D-Ribose (R02143, EC 3.2.2.1). Catalysed by purine nucleosidase: cu1768.
Xanthine <=> Xanthosine 5'-phosphate. Xanthosine 5'-phosphate + Diphosphate <=> Xanthine + 5-Phospho-alpha-D-ribose 1-diphosphate (R02142, EC 2.4.2.8). Catalysed by hypoxanthine phosphoribosyltransferase: cu1703.
Xanthosine <=> Xanthine. Xanthosine + Orthophosphate <=> Xanthine + alpha-D-Ribose 1-phosphate (R02297, EC 2.4.2.1). Catalysed by purine-nucleoside phosphorylase: cu0441.
dGTP <=> dGMP. dGTP + H2O <=> dGMP + Diphosphate (R01855, EC 3.6.1.-). Catalysed by XTP/dITP diphosphohydrolase: cu1465.
dGTP <=> Deoxyguanosine. dGTP + H2O <=> Deoxyguanosine + Triphosphate (R01856, EC 3.1.5.1). Catalysed by dGTPase: cu1320.
Deoxyguanosine <=> Guanine. Deoxyguanosine + Orthophosphate <=> Guanine + 2-Deoxy-D-ribose 1-phosphate (R01969, EC 2.4.2.1). Catalysed by purine-nucleoside phosphorylase: cu0441.
GTP <=> dGTP. GTP + Formate <=> dGTP + CO2 + H2O (R11633, EC 1.1.98.6). Catalysed by ribonucleoside-triphosphate reductase (formate): nrdD (cu0305).
Dihydrofolate <=> Folate. Dihydrofolate + NAD+ <=> Folate + NADH + H+ (R02235, EC 1.5.1.3). Catalysed by dihydrofolate reductase: cu1521.
Folate <=> Tetrahydrofolate. Tetrahydrofolate + 2 NAD+ <=> Folate + 2 NADH + 2 H+ (R00937, EC 1.5.1.3). Catalysed by dihydrofolate reductase: cu1521.
Folinic acid <=> 5,10-Methenyltetrahydrofolate. ATP + Folinic acid + H+ <=> ADP + Orthophosphate + 5,10-Methenyltetrahydrofolate (R02301, EC 6.3.3.2). Catalysed by 5-formyltetrahydrofolate cyclo-ligase: cu0550.
Tetrahydrofolate <=> 5,10-Methenyltetrahydrofolate. 5'-Phosphoribosylglycinamide + 5,10-Methenyltetrahydrofolate + H2O <=> 5'-Phosphoribosyl-N-formylglycinamide + Tetrahydrofolate (R04326, EC 2.1.2.2). Catalysed by phosphoribosylglycinamide formyltransferase 1: cu0533.
Folate <=> Tetrahydrofolate. Tetrahydrofolate + 2 NADP+ <=> Folate + 2 NADPH + 2 H+ (R00940, EC 1.5.1.3). Catalysed by dihydrofolate reductase: cu1521.
Dihydrofolate <=> Folate. Dihydrofolate + NADP+ <=> Folate + NADPH + H+ (R02236, EC 1.5.1.3). Catalysed by dihydrofolate reductase: cu1521.
L-Methionine <=> Methanethiol. O-Acetyl-L-homoserine + Methanethiol <=> L-Methionine + Acetate (R00651, EC 2.5.1.49). Catalysed by O-acetylhomoserine (thiol)-lyase: cu0423.
Thiosulfate <=> Sulfite. Thiosulfate + Cyanide ion <=> Sulfite + Thiocyanate (R01931, EC 2.8.1.1). Catalysed by thiosulfate/3-mercaptopyruvate sulfurtransferase: thiosulfate sulfurtransferase.
Adenylyl sulfate <=> P1,P4-Bis(5'-adenosyl)tetraphosphate. Adenylyl sulfate + ATP <=> Sulfate + P1,P4-Bis(5'-adenosyl)tetraphosphate (R01618, EC 2.7.7.53). Catalysed by ATP adenylyltransferase: cu0926.
Adenosine <=> Adenine. Adenosine + H2O <=> Adenine + D-Ribose (R01245, EC 3.2.2.1). Catalysed by purine nucleosidase: cu1768.
Adenosine <=> Adenine. Adenosine + Orthophosphate <=> Adenine + alpha-D-Ribose 1-phosphate (R01561, EC 2.4.2.1). Catalysed by purine-nucleoside phosphorylase: cu0441; purine-nucleoside/S-methyl-5'-thioadenosine phosphorylase / adenosine deaminase: cu1201.
AMP <=> Adenine. AMP + Diphosphate <=> Adenine + 5-Phospho-alpha-D-ribose 1-diphosphate (R00190, EC 2.4.2.7). Catalysed by adenine phosphoribosyltransferase: cu0942.
P1,P4-Bis(5'-adenosyl)tetraphosphate <=> ADP. ADP + ATP <=> Orthophosphate + P1,P4-Bis(5'-adenosyl)tetraphosphate (R00126, EC 2.7.7.53). Catalysed by ATP adenylyltransferase: cu0926.
ATP <=> 3',5'-Cyclic AMP. ATP <=> 3',5'-Cyclic AMP + Diphosphate (R00089, EC 4.6.1.1). Catalysed by adenylate cyclase: cu1848.
dATP <=> dADP. dATP + Pyruvate <=> dADP + Phosphoenolpyruvate (R01138, EC 2.7.1.40). Catalysed by pyruvate kinase: cu1161.
dADP <=> dAMP. ATP + dAMP <=> ADP + dADP (R01547, EC 2.7.4.3). Catalysed by adenylate kinase: cu0355.
Deoxyadenosine <=> Deoxyinosine. Deoxyadenosine + H2O <=> Deoxyinosine + Ammonia (R02556, EC 3.5.4.4). Catalysed by adenosine deaminase: cu0431.
Deoxyadenosine <=> Adenine. Deoxyadenosine + Orthophosphate <=> Adenine + 2-Deoxy-D-ribose 1-phosphate (R02557, EC 2.4.2.1). Catalysed by purine-nucleoside phosphorylase: cu0441.
ATP <=> dATP. ATP + Formate <=> dATP + CO2 + H2O (R11634, EC 1.1.98.6). Catalysed by ribonucleoside-triphosphate reductase (formate): nrdD.
Methanesulfonic acid <=> Sulfite. Methanesulfonic acid + Reduced FMN + Oxygen <=> FMN + Sulfite + H2O + Formaldehyde (R10206, EC 1.14.14.34, 1.14.14.5). Catalysed by FMN reductase: putative oxidoreductase (cu1545).
Dimethyl sulfide <=> Dimethyl sulfoxide. Dimethyl sulfide + Menaquinone + H2O <=> Dimethyl sulfoxide + Menaquinol (R09501, EC 1.8.5.3). Catalysed by anaerobic dimethyl sulfoxide reductase subunit A: dmsA (cu0825); anaerobic dimethyl sulfoxide reductase subunit B: dmsB (cu0826); anaerobic dimethyl sulfoxide reductase subunit C: dmsC (cu0827).
1-(5'-Phosphoribosyl)-5-amino-4-imidazolecarboxamide <=> 5-Amino-4-imidazolecarboxyamide. 1-(5'-Phosphoribosyl)-5-amino-4-imidazolecarboxamide + Diphosphate <=> 5-Amino-4-imidazolecarboxyamide + 5-Phospho-alpha-D-ribose 1-diphosphate (R04378, EC 2.4.2.7). Catalysed by adenine phosphoribosyltransferase: cu0942.
Inosine <=> Hypoxanthine. Inosine + H2O <=> Hypoxanthine + D-Ribose (R01770, EC 3.2.2.1, 3.2.2.2). Catalysed by purine nucleosidase: cu1768; inosine/uridine nucleosidase: cu2003.
Hypoxanthine <=> Deoxyinosine. Deoxyinosine + Orthophosphate <=> Hypoxanthine + 2-Deoxy-D-ribose 1-phosphate (R02748, EC 2.4.2.1). Catalysed by purine-nucleoside phosphorylase: cu0441.
IMP <=> Hypoxanthine. IMP + Diphosphate <=> Hypoxanthine + 5-Phospho-alpha-D-ribose 1-diphosphate (R01132, EC 2.4.2.8). Catalysed by hypoxanthine phosphoribosyltransferase: cu1703.
Dimethylallyl diphosphate <=> tRNA containing 6-isopentenyladenosine. Dimethylallyl diphosphate + tRNA adenine <=> Diphosphate + tRNA containing 6-isopentenyladenosine (R01122, EC 2.5.1.75). Catalysed by tRNA dimethylallyltransferase: cu0879.
3-Methyl-2-oxobutanoic acid <=> L-Valine. L-Valine + Pyruvate <=> 3-Methyl-2-oxobutanoic acid + L-Alanine (R01215, EC 2.6.1.66). Catalysed by alanine-synthesizing transaminase: cu1835.
D-Fructose 1-phosphate <=> Glycerone phosphate. D-Fructose 1-phosphate <=> Glycerone phosphate + D-Glyceraldehyde (R02568, EC 4.1.2.13). Catalysed by fructose-bisphosphate aldolase, class II: cu1785.
beta-D-Glucose <=> beta-D-Glucose 6-phosphate. ATP + beta-D-Glucose <=> ADP + beta-D-Glucose 6-phosphate (R01600, EC 2.7.1.2). Catalysed by glucokinase: cu1228.
beta-D-Glucose <=> beta-D-Glucose 6-phosphate. Polyphosphate + beta-D-Glucose <=> Polyphosphate + beta-D-Glucose 6-phosphate (R02187, EC 2.7.1.63). Catalysed by polyphosphate glucokinase: cu0902.
alpha-D-Glucose 6-phosphate <=> alpha-D-Glucose. Protein N(pi)-phospho-L-histidine + D-Glucose <=> Protein histidine + alpha-D-Glucose 6-phosphate (R02738, EC 2.7.1.199). Catalysed by sugar PTS system EIIA component: cu1801.
CTP <=> CMP. CTP + H2O <=> CMP + Diphosphate (R00515, EC 3.6.1.-). Catalysed by nucleoside triphosphate pyrophosphatase: cu0449.
Uridine <=> Uracil. Uridine + H2O <=> Uracil + D-Ribose (R01080, EC 3.2.2.3). Catalysed by inosine/uridine nucleosidase: cu2003.
dCTP <=> dUTP. dCTP + H2O <=> dUTP + Ammonia (R02325, EC 3.5.4.13). Catalysed by dCTP deaminase: cu1837.
dUDP <=> dUMP. ATP + dUMP <=> ADP + dUDP (R02098, EC 2.7.4.9). Catalysed by dTMP kinase: cu0479.
dUTP <=> UTP. UTP + Formate <=> dUTP + CO2 + H2O (R11635, EC 1.1.98.6). Catalysed by ribonucleoside-triphosphate reductase (formate): nrdD.
CTP <=> dCTP. CTP + Formate <=> dCTP + CO2 + H2O (R11636, EC 1.1.98.6). Catalysed by ribonucleoside-triphosphate reductase (formate): nrdD.
D-Serine <=> Pyruvate. D-Serine <=> Pyruvate + Ammonia (R00221, EC 4.3.1.18). Catalysed by D-serine dehydratase: dsdA (cu1755).
L-Serine <=> 5,10-Methylenetetrahydromethanopterin. L-Serine + 5,6,7,8-Tetrahydromethanopterin <=> 5,10-Methylenetetrahydromethanopterin + Glycine + H2O (R09099, EC 2.1.2.1). Catalysed by glycine hydroxymethyltransferase: cu0604.
Chitobiose <=> N-Acetyl-D-glucosamine. Chitobiose + H2O <=> 2 N-Acetyl-D-glucosamine (R00022, EC 3.2.1.52). Catalysed by beta-N-acetylhexosaminidase: cu0188.
Uroporphyrinogen I <=> Coproporphyrinogen I. Uroporphyrinogen I <=> Coproporphyrinogen I + 4 CO2 (R04972, EC 4.1.1.37). Catalysed by uroporphyrinogen decarboxylase: cu0915.
Heme <=> Heme O. Heme + H2O + trans,trans-Farnesyl diphosphate <=> Heme O + Diphosphate (R07411, EC 2.5.1.141). Catalysed by heme o synthase: cu1000.
Heme O <=> Heme A. Heme O + H2O + 2 Acceptor <=> Heme A + 2 Reduced acceptor (R07412, EC 1.17.99.9). Catalysed by heme a synthase: cu1002.
Heme <=> Biliverdin. Heme + 6 Reduced ferredoxin + 3 Oxygen + 6 H+ <=> Biliverdin + Fe2+ + CO + 6 Oxidized ferredoxin + 3 H2O (R11579, EC 1.14.15.20). Catalysed by heme oxygenase (biliverdin-producing, ferredoxin): cu1670.
Hydroxyproline <=> L-1-Pyrroline-3-hydroxy-5-carboxylate. Hydroxyproline + NAD+ <=> L-1-Pyrroline-3-hydroxy-5-carboxylate + NADH + H+ (R03291, EC 1.5.1.2). Catalysed by pyrroline-5-carboxylate reductase: cu0219.
Hydroxyproline <=> L-1-Pyrroline-3-hydroxy-5-carboxylate. Hydroxyproline + NADP+ <=> L-1-Pyrroline-3-hydroxy-5-carboxylate + NADPH + H+ (R03293, EC 1.5.1.2). Catalysed by pyrroline-5-carboxylate reductase: cu0219.
